The Consensus Genome-Scale Metabolic Model of Yeast (vttresearch/Comp2GPR): Inositol phosphate metabolism (part 1 of 3)
Organism: Saccharomyces cerevisiae S288C
213 reactions and 59 genes.

1. 4PP-IP5 depyrophosphorylation to IP6, EC 2.7.4.21, 2.7.4.24, 3.6.1.52, 3.6.1.60
   4-diphospho-1D-myo-inositol pentakisphosphate + H2O -> H+ + myo-inositol hexakisphosphate + phosphate  (cytoplasm)
   Genes: KCS1 [YDR017C] or SIW14 [YNL032W] or DDP1 [YOR163W]
   Evidence: PMID 17412958
   Note: model.S(601,56) curated (PR #222) | rxnDirection curated (PR #227)

2. 5-diphosphoinositol-1,2,3,4,6-pentakisphosphate diphosphohydrolase, EC 3.6.1.52, 3.6.1.60
   5-diphospho-1D-myo-inositol pentakisphosphate + H2O -> H+ + myo-inositol hexakisphosphate + phosphate  (cytoplasm)
   Genes: SIW14 [YNL032W] or DDP1 [YOR163W]
   Evidence: PMID 10419486
   Note: model.S(601,65) curated (PR #222)

3. 5PP-IP5 pyrophosphorylation to 4,5-PP2-IP4, EC 2.7.4.21, 2.7.4.24
   5-diphospho-1D-myo-inositol pentakisphosphate + 2 H+ + phosphate <-> 4,5-bis(diphospho)-1D-myo-inositol tetrakisphosphate + H2O  (cytoplasm)
   Genes: KCS1 [YDR017C]
   Evidence: PMID 17412958

4. 5PP-IP5 pyrophosphorylation to 5,6-PP2-IP4, EC 2.7.4.21, 2.7.4.24
   5-diphospho-1D-myo-inositol pentakisphosphate + 2 H+ + phosphate <-> 5,6-bis(diphospho)-1D-myo-inositol tetrakisphosphate + H2O  (cytoplasm)
   Genes: KCS1 [YDR017C]
   Evidence: PMID 17412958

5. diphosphoinositol-1,3,4,6-tetrakisphosphate diphosphohydrolase, EC 3.6.1.52, 3.6.1.60
   5,6-bis(diphospho)-1D-myo-inositol tetrakisphosphate + 3 H2O -> 3 H+ + myo-inositol 1,3,4,5,6-pentakisphosphate + 3 phosphate  (cytoplasm)
   Genes: SIW14 [YNL032W] or DDP1 [YOR163W]
   Evidence: PMID 10419486
   Note: model.S(601,314) curated (PR #222)

6. 6PP-IP5 depyrophosphorylation to IP6, EC 2.7.4.21, 2.7.4.24, 3.6.1.52, 3.6.1.60
   6-diphospho-1D-myo-inositol pentakisphosphate + H2O -> H+ + myo-inositol hexakisphosphate + phosphate  (cytoplasm)
   Genes: KCS1 [YDR017C] or SIW14 [YNL032W] or DDP1 [YOR163W]
   Evidence: PMID 17412958
   Note: model.S(601,75) curated (PR #222) | rxnDirection curated (PR #227)

7. myo-inositol-1-phosphate synthase, EC 5.5.1.4
   D-glucose 6-phosphate -> 1D-myo-inositol 1-phosphate  (cytoplasm)
   Genes: INO1 [YJL153C]

8. myo-inositol 1-phosphatase, EC 3.1.3.25
   1D-myo-inositol 1-phosphate + H2O -> myo-inositol + phosphate  (cytoplasm)
   Genes: INM2 [YDR287W] or INM1 [YHR046C]
   Evidence: PMID 10844654

9. PI synthase (1-16:0, 2-16:1), ER membrane, EC 2.7.8.11
   CDP-diacylglycerol (1-16:0, 2-16:1) + myo-inositol -> 2 H+ + CMP + 1-phosphatidyl-1D-myo-inositol (1-16:0, 2-16:1)  (endoplasmic reticulum membrane)
   Genes: PIS1 [YPR113W]
   Evidence: PMID 22345606
   Note: model.S(1281,1146) curated (PR #222)

10. PI synthase (1-16:1, 2-16:1), ER membrane, EC 2.7.8.11
   CDP-diacylglycerol (1-16:1, 2-16:1) + myo-inositol -> 2 H+ + CMP + 1-phosphatidyl-1D-myo-inositol (1-16:1, 2-16:1)  (endoplasmic reticulum membrane)
   Genes: PIS1 [YPR113W]
   Evidence: PMID 22345606
   Note: model.S(1281,1147) curated (PR #222)

11. PI synthase (1-18:0, 2-16:1), ER membrane, EC 2.7.8.11
   CDP-diacylglycerol (1-18:0, 2-16:1) + myo-inositol -> 2 H+ + CMP + 1-phosphatidyl-1D-myo-inositol (1-18:0, 2-16:1)  (endoplasmic reticulum membrane)
   Genes: PIS1 [YPR113W]
   Evidence: PMID 22345606
   Note: model.S(1281,1148) curated (PR #222)

12. PI synthase (1-18:1, 2-16:1), ER membrane, EC 2.7.8.11
   CDP-diacylglycerol (1-18:1, 2-16:1) + myo-inositol -> 2 H+ + CMP + 1-phosphatidyl-1D-myo-inositol (1-18:1, 2-16:1)  (endoplasmic reticulum membrane)
   Genes: PIS1 [YPR113W]
   Evidence: PMID 22345606
   Note: model.S(1281,1149) curated (PR #222)

13. PI synthase (1-16:0, 2-18:1), ER membrane, EC 2.7.8.11
   CDP-diacylglycerol (1-16:0, 2-18:1) + myo-inositol -> 2 H+ + CMP + 1-phosphatidyl-1D-myo-inositol (1-16:0, 2-18:1)  (endoplasmic reticulum membrane)
   Genes: PIS1 [YPR113W]
   Evidence: PMID 22345606
   Note: model.S(1281,1150) curated (PR #222)

14. PI synthase (1-16:1, 2-18:1), ER membrane, EC 2.7.8.11
   CDP-diacylglycerol (1-16:1, 2-18:1) + myo-inositol -> 2 H+ + CMP + 1-phosphatidyl-1D-myo-inositol (1-16:1, 2-18:1)  (endoplasmic reticulum membrane)
   Genes: PIS1 [YPR113W]
   Evidence: PMID 22345606
   Note: model.S(1281,1151) curated (PR #222)

15. PI synthase (1-18:0, 2-18:1), ER membrane, EC 2.7.8.11
   CDP-diacylglycerol (1-18:0, 2-18:1) + myo-inositol -> 2 H+ + CMP + 1-phosphatidyl-1D-myo-inositol (1-18:0, 2-18:1)  (endoplasmic reticulum membrane)
   Genes: PIS1 [YPR113W]
   Evidence: PMID 22345606
   Note: model.S(1281,1152) curated (PR #222)

16. PI synthase (1-18:1, 2-18:1), ER membrane, EC 2.7.8.11
   CDP-diacylglycerol (1-18:1, 2-18:1) + myo-inositol -> 2 H+ + CMP + 1-phosphatidyl-1D-myo-inositol (1-18:1, 2-18:1)  (endoplasmic reticulum membrane)
   Genes: PIS1 [YPR113W]
   Evidence: PMID 22345606
   Note: model.S(1281,1153) curated (PR #222)

17. phosphatidylinositol 4-kinase (1-16:0, 2-16:1), vacuolar membrane, EC 2.7.1.67
   H+ + 1-phosphatidyl-1D-myo-inositol (1-16:0, 2-16:1) + ATP -> ADP + 1-phosphatidyl-1D-myo-inositol 4-phosphate (1-16:0, 2-16:1)  (vacuolar membrane)
   Genes: LSB6 [YJL100W]
   Evidence: PMID 22345606
   Note: model.S(1658,1512) curated (PR #222)

18. phosphatidylinositol 4-kinase (1-16:1, 2-16:1), vacuolar membrane, EC 2.7.1.67
   H+ + ATP + 1-phosphatidyl-1D-myo-inositol (1-16:1, 2-16:1) -> ADP + 1-phosphatidyl-1D-myo-inositol 4-phosphate (1-16:1, 2-16:1)  (vacuolar membrane)
   Genes: LSB6 [YJL100W]
   Evidence: PMID 22345606
   Note: model.S(1658,1513) curated (PR #222)

19. phosphatidylinositol 4-kinase (1-18:0, 2-16:1), vacuolar membrane, EC 2.7.1.67
   H+ + ATP + 1-phosphatidyl-1D-myo-inositol (1-18:0, 2-16:1) -> ADP + 1-phosphatidyl-1D-myo-inositol 4-phosphate (1-18:0, 2-16:1)  (vacuolar membrane)
   Genes: LSB6 [YJL100W]
   Evidence: PMID 22345606
   Note: model.S(1658,1514) curated (PR #222)

20. phosphatidylinositol 4-kinase (1-18:1, 2-16:1), vacuolar membrane, EC 2.7.1.67
   H+ + ATP + 1-phosphatidyl-1D-myo-inositol (1-18:1, 2-16:1) -> ADP + 1-phosphatidyl-1D-myo-inositol 4-phosphate (1-18:1, 2-16:1)  (vacuolar membrane)
   Genes: LSB6 [YJL100W]
   Evidence: PMID 22345606
   Note: model.S(1658,1515) curated (PR #222)

21. phosphatidylinositol 4-kinase (1-16:0, 2-18:1), vacuolar membrane, EC 2.7.1.67
   H+ + ATP + 1-phosphatidyl-1D-myo-inositol (1-16:0, 2-18:1) -> ADP + 1-phosphatidyl-1D-myo-inositol 4-phosphate (1-16:0, 2-18:1)  (vacuolar membrane)
   Genes: LSB6 [YJL100W]
   Evidence: PMID 22345606
   Note: model.S(1658,1516) curated (PR #222)

22. phosphatidylinositol 4-kinase (1-16:1, 2-18:1), vacuolar membrane, EC 2.7.1.67
   H+ + ATP + 1-phosphatidyl-1D-myo-inositol (1-16:1, 2-18:1) -> ADP + 1-phosphatidyl-1D-myo-inositol 4-phosphate (1-16:1, 2-18:1)  (vacuolar membrane)
   Genes: LSB6 [YJL100W]
   Evidence: PMID 22345606
   Note: model.S(1658,1517) curated (PR #222)

23. phosphatidylinositol 4-kinase (1-18:0, 2-18:1), vacuolar membrane, EC 2.7.1.67
   H+ + ATP + 1-phosphatidyl-1D-myo-inositol (1-18:0, 2-18:1) -> ADP + 1-phosphatidyl-1D-myo-inositol 4-phosphate (1-18:0, 2-18:1)  (vacuolar membrane)
   Genes: LSB6 [YJL100W]
   Evidence: PMID 22345606
   Note: model.S(1658,1518) curated (PR #222)

24. phosphatidylinositol 4-kinase (1-18:1, 2-18:1), vacuolar membrane, EC 2.7.1.67
   H+ + ATP + 1-phosphatidyl-1D-myo-inositol (1-18:1, 2-18:1) -> ADP + 1-phosphatidyl-1D-myo-inositol 4-phosphate (1-18:1, 2-18:1)  (vacuolar membrane)
   Genes: LSB6 [YJL100W]
   Evidence: PMID 22345606
   Note: model.S(1658,1519) curated (PR #222)

25. phosphatidylinositol 4-kinase (1-16:0, 2-16:1), nucleus, EC 2.7.1.67
   ATP + H+ + 1-phosphatidyl-1D-myo-inositol (1-16:0, 2-16:1) -> ADP + 1-phosphatidyl-1D-myo-inositol 4-phosphate (1-16:0, 2-16:1)  (nucleus)
   Genes: LSB6 [YJL100W]
   Evidence: PMID 22345606
   Note: model.S(607,1528) curated (PR #222)

26. PI 4-P 5-kinase (1-16:0, 2-16:1), nucleus, EC 2.7.1.68
   ATP + H+ + 1-phosphatidyl-1D-myo-inositol 4-phosphate (1-16:0, 2-16:1) -> ADP + 1-phosphatidyl-1D-myo-inositol 4,5-bisphosphate (1-16:0, 2-16:1)  (nucleus)
   Genes: MSS4 [YDR208W]
   Evidence: PMID 22345606
   Note: model.S(607,1544) curated (PR #222)

27. PI 4,5-P2 phospholipase C (1-16:0, 2-16:1), nucleus, EC 3.1.4.11
   H2O + 1-phosphatidyl-1D-myo-inositol 4,5-bisphosphate (1-16:0, 2-16:1) -> 1D-myo-inositol 1,4,5-trisphosphate + 6 H+ + diglyceride (1-16:0, 2-16:1)  (nucleus)
   Genes: PLC1 [YPL268W]
   Evidence: PMID 17382260
   Note: model.S(607,1764) curated (PR #222)

28. inositol-1,4,5-triphosphate 6-kinase, nucleus, EC 2.7.1.151
   1D-myo-inositol 1,4,5-trisphosphate + ATP -> 1D-myo-inositol 1,4,5,6-tetrakisphosphate + ADP + H+  (nucleus)
   Genes: ARG82 [YDR173C]
   Evidence: PMID 11956213
   Note: model.S(607,459) curated (PR #222)

29. inositol-1,4,5,6- tetrakisphosphate 3-kinase, nucleus, EC 2.7.1.151
   1D-myo-inositol 1,4,5,6-tetrakisphosphate + ATP -> ADP + H+ + myo-inositol 1,3,4,5,6-pentakisphosphate  (nucleus)
   Genes: ARG82 [YDR173C]
   Evidence: PMID 11956213
   Note: model.S(607,458) curated (PR #222)

30. inositol-1,3,4,5,6-pentakisphosphate 2-kinase, EC 2.7.1.158
   ATP + myo-inositol 1,3,4,5,6-pentakisphosphate -> ADP + H+ + myo-inositol hexakisphosphate  (nucleus)
   Genes: IPK1 [YDR315C]
   Evidence: PMID 10960485
   Note: model.S(607,456) curated (PR #222)

31. inositol-1,4,5-trisphosphate 3-kinase, nucleus, EC 2.7.1.151
   1D-myo-inositol 1,4,5-trisphosphate + ATP -> 1D-myo-inositol 1,3,4,5-tetrakisphosphate + ADP + H+  (nucleus)
   Genes: ARG82 [YDR173C]
   Evidence: PMID 11956213
   Note: model.S(607,460) curated (PR #222)

32. inositol-1,3,4,5-triphosphate 6-kinase, nucleus, EC 2.7.1.151
   1D-myo-inositol 1,3,4,5-tetrakisphosphate + ATP -> ADP + H+ + myo-inositol 1,3,4,5,6-pentakisphosphate  (nucleus)
   Genes: ARG82 [YDR173C]
   Evidence: PMID 11956213
   Note: model.S(607,457) curated (PR #222)

33. phosphatidylinositol 4-kinase (1-16:1, 2-16:1), nucleus, EC 2.7.1.67
   ATP + H+ + 1-phosphatidyl-1D-myo-inositol (1-16:1, 2-16:1) -> ADP + 1-phosphatidyl-1D-myo-inositol 4-phosphate (1-16:1, 2-16:1)  (nucleus)
   Genes: LSB6 [YJL100W]
   Evidence: PMID 22345606
   Note: model.S(607,1529) curated (PR #222)

34. PI 4-P 5-kinase (1-16:1, 2-16:1), nucleus, EC 2.7.1.68
   ATP + H+ + 1-phosphatidyl-1D-myo-inositol 4-phosphate (1-16:1, 2-16:1) -> ADP + 1-phosphatidyl-1D-myo-inositol 4,5-bisphosphate (1-16:1, 2-16:1)  (nucleus)
   Genes: MSS4 [YDR208W]
   Evidence: PMID 22345606
   Note: model.S(607,1545) curated (PR #222)

35. PI 4,5-P2 phospholipase C (1-16:1, 2-16:1), nucleus, EC 3.1.4.11
   H2O + 1-phosphatidyl-1D-myo-inositol 4,5-bisphosphate (1-16:1, 2-16:1) -> 1D-myo-inositol 1,4,5-trisphosphate + 6 H+ + diglyceride (1-16:1, 2-16:1)  (nucleus)
   Genes: PLC1 [YPL268W]
   Evidence: PMID 17382260
   Note: model.S(607,1765) curated (PR #222)

36. phosphatidylinositol 4-kinase (1-18:0, 2-16:1), nucleus, EC 2.7.1.67
   ATP + H+ + 1-phosphatidyl-1D-myo-inositol (1-18:0, 2-16:1) -> ADP + 1-phosphatidyl-1D-myo-inositol 4-phosphate (1-18:0, 2-16:1)  (nucleus)
   Genes: LSB6 [YJL100W]
   Evidence: PMID 22345606
   Note: model.S(607,1530) curated (PR #222)

37. PI 4-P 5-kinase (1-18:0, 2-16:1), nucleus, EC 2.7.1.68
   ATP + H+ + 1-phosphatidyl-1D-myo-inositol 4-phosphate (1-18:0, 2-16:1) -> ADP + 1-phosphatidyl-1D-myo-inositol 4,5-bisphosphate (1-18:0, 2-16:1)  (nucleus)
   Genes: MSS4 [YDR208W]
   Evidence: PMID 22345606
   Note: model.S(607,1546) curated (PR #222)

38. PI 4,5-P2 phospholipase C (1-18:0, 2-16:1), nucleus, EC 3.1.4.11
   H2O + 1-phosphatidyl-1D-myo-inositol 4,5-bisphosphate (1-18:0, 2-16:1) -> 1D-myo-inositol 1,4,5-trisphosphate + 6 H+ + diglyceride (1-18:0, 2-16:1)  (nucleus)
   Genes: PLC1 [YPL268W]
   Evidence: PMID 17382260
   Note: model.S(607,1766) curated (PR #222)

39. phosphatidylinositol 4-kinase (1-18:1, 2-16:1), nucleus, EC 2.7.1.67
   ATP + H+ + 1-phosphatidyl-1D-myo-inositol (1-18:1, 2-16:1) -> ADP + 1-phosphatidyl-1D-myo-inositol 4-phosphate (1-18:1, 2-16:1)  (nucleus)
   Genes: LSB6 [YJL100W]
   Evidence: PMID 22345606
   Note: model.S(607,1531) curated (PR #222)

40. PI 4-P 5-kinase (1-18:1, 2-16:1), nucleus, EC 2.7.1.68
   ATP + H+ + 1-phosphatidyl-1D-myo-inositol 4-phosphate (1-18:1, 2-16:1) -> ADP + 1-phosphatidyl-1D-myo-inositol 4,5-bisphosphate (1-18:1, 2-16:1)  (nucleus)
   Genes: MSS4 [YDR208W]
   Evidence: PMID 22345606
   Note: model.S(607,1547) curated (PR #222)

41. PI 4,5-P2 phospholipase C (1-18:1, 2-16:1), nucleus, EC 3.1.4.11
   H2O + 1-phosphatidyl-1D-myo-inositol 4,5-bisphosphate (1-18:1, 2-16:1) -> 1D-myo-inositol 1,4,5-trisphosphate + 6 H+ + diglyceride (1-18:1, 2-16:1)  (nucleus)
   Genes: PLC1 [YPL268W]
   Evidence: PMID 17382260
   Note: model.S(607,1767) curated (PR #222)

42. phosphatidylinositol 4-kinase (1-16:0, 2-18:1), nucleus, EC 2.7.1.67
   ATP + H+ + 1-phosphatidyl-1D-myo-inositol (1-16:0, 2-18:1) -> ADP + 1-phosphatidyl-1D-myo-inositol 4-phosphate (1-16:0, 2-18:1)  (nucleus)
   Genes: LSB6 [YJL100W]
   Evidence: PMID 22345606
   Note: model.S(607,1532) curated (PR #222)

43. PI 4-P 5-kinase (1-16:0, 2-18:1), nucleus, EC 2.7.1.68
   ATP + H+ + 1-phosphatidyl-1D-myo-inositol 4-phosphate (1-16:0, 2-18:1) -> ADP + 1-phosphatidyl-1D-myo-inositol 4,5-bisphosphate (1-16:0, 2-18:1)  (nucleus)
   Genes: MSS4 [YDR208W]
   Evidence: PMID 22345606
   Note: model.S(607,1548) curated (PR #222)

44. PI 4,5-P2 phospholipase C (1-16:0, 2-18:1), nucleus, EC 3.1.4.11
   H2O + 1-phosphatidyl-1D-myo-inositol 4,5-bisphosphate (1-16:0, 2-18:1) -> 1D-myo-inositol 1,4,5-trisphosphate + 6 H+ + diglyceride (1-16:0, 2-18:1)  (nucleus)
   Genes: PLC1 [YPL268W]
   Evidence: PMID 17382260
   Note: model.S(607,1768) curated (PR #222)

45. phosphatidylinositol 4-kinase (1-16:1, 2-18:1), nucleus, EC 2.7.1.67
   ATP + H+ + 1-phosphatidyl-1D-myo-inositol (1-16:1, 2-18:1) -> ADP + 1-phosphatidyl-1D-myo-inositol 4-phosphate (1-16:1, 2-18:1)  (nucleus)
   Genes: LSB6 [YJL100W]
   Evidence: PMID 22345606
   Note: model.S(607,1533) curated (PR #222)

46. PI 4-P 5-kinase (1-16:1, 2-18:1), nucleus, EC 2.7.1.68
   ATP + H+ + 1-phosphatidyl-1D-myo-inositol 4-phosphate (1-16:1, 2-18:1) -> ADP + 1-phosphatidyl-1D-myo-inositol 4,5-bisphosphate (1-16:1, 2-18:1)  (nucleus)
   Genes: MSS4 [YDR208W]
   Evidence: PMID 22345606
   Note: model.S(607,1549) curated (PR #222)

47. PI 4,5-P2 phospholipase C (1-16:1, 2-18:1), nucleus, EC 3.1.4.11
   H2O + 1-phosphatidyl-1D-myo-inositol 4,5-bisphosphate (1-16:1, 2-18:1) -> 1D-myo-inositol 1,4,5-trisphosphate + 6 H+ + diglyceride (1-16:1, 2-18:1)  (nucleus)
   Genes: PLC1 [YPL268W]
   Evidence: PMID 17382260
   Note: model.S(607,1769) curated (PR #222)

48. phosphatidylinositol 4-kinase (1-18:0, 2-18:1), nucleus, EC 2.7.1.67
   ATP + H+ + 1-phosphatidyl-1D-myo-inositol (1-18:0, 2-18:1) -> ADP + 1-phosphatidyl-1D-myo-inositol 4-phosphate (1-18:0, 2-18:1)  (nucleus)
   Genes: LSB6 [YJL100W]
   Evidence: PMID 22345606
   Note: model.S(607,1534) curated (PR #222)

49. PI 4-P 5-kinase (1-18:0, 2-18:1), nucleus, EC 2.7.1.68
   ATP + H+ + 1-phosphatidyl-1D-myo-inositol 4-phosphate (1-18:0, 2-18:1) -> ADP + 1-phosphatidyl-1D-myo-inositol 4,5-bisphosphate (1-18:0, 2-18:1)  (nucleus)
   Genes: MSS4 [YDR208W]
   Evidence: PMID 22345606
   Note: model.S(607,1550) curated (PR #222)

50. PI 4,5-P2 phospholipase C (1-18:0, 2-18:1), nucleus, EC 3.1.4.11
   H2O + 1-phosphatidyl-1D-myo-inositol 4,5-bisphosphate (1-18:0, 2-18:1) -> 1D-myo-inositol 1,4,5-trisphosphate + 6 H+ + diglyceride (1-18:0, 2-18:1)  (nucleus)
   Genes: PLC1 [YPL268W]
   Evidence: PMID 17382260
   Note: model.S(607,1770) curated (PR #222)

51. phosphatidylinositol 4-kinase (1-18:1, 2-18:1), nucleus, EC 2.7.1.67
   ATP + H+ + 1-phosphatidyl-1D-myo-inositol (1-18:1, 2-18:1) -> ADP + 1-phosphatidyl-1D-myo-inositol 4-phosphate (1-18:1, 2-18:1)  (nucleus)
   Genes: LSB6 [YJL100W]
   Evidence: PMID 22345606
   Note: model.S(607,1535) curated (PR #222)

52. PI 4-P 5-kinase (1-18:1, 2-18:1), nucleus, EC 2.7.1.68
   ATP + H+ + 1-phosphatidyl-1D-myo-inositol 4-phosphate (1-18:1, 2-18:1) -> ADP + 1-phosphatidyl-1D-myo-inositol 4,5-bisphosphate (1-18:1, 2-18:1)  (nucleus)
   Genes: MSS4 [YDR208W]
   Evidence: PMID 22345606
   Note: model.S(607,1551) curated (PR #222)

53. PI 4,5-P2 phospholipase C (1-18:1, 2-18:1), nucleus, EC 3.1.4.11
   H2O + 1-phosphatidyl-1D-myo-inositol 4,5-bisphosphate (1-18:1, 2-18:1) -> 1D-myo-inositol 1,4,5-trisphosphate + 6 H+ + diglyceride (1-18:1, 2-18:1)  (nucleus)
   Genes: PLC1 [YPL268W]
   Evidence: PMID 17382260
   Note: model.S(607,1771) curated (PR #222)

54. phosphatidylinositol 3-kinase (1-16:0, 2-16:1), vacuolar membrane, EC 2.7.1.137, 2.7.11.1
   H+ + 1-phosphatidyl-1D-myo-inositol (1-16:0, 2-16:1) + ATP -> ADP + 1-phosphatidyl-1D-myo-inositol 3-phosphate (1-16:0, 2-16:1)  (vacuolar membrane)
   Genes: (KAE1 [YKR038C] and GON7 [YJL184W] and BUD32 [YGR262C] and CGI121 [YML036W] and PCC1 [YKR095W-A]) or CHK1 [YBR274W] or KCC4 [YCL024W] or KIN1 [YDR122W] or SNF1 [YDR477W] or YCK3 [YER123W] or SAK1 [YER129W] or FMP48 [YGR052W] or DBF2 [YGR092W] or BUB1 [YGR188C] or STE20 [YHL007C] or IRE1 [YHR079C] or SWE1 [YJL187C] or PTK2 [YJR059W] or PRR1 [YKL116C] or PTK1 [YKL198C] or CQD2 [YLR253W] or SKY1 [YMR216C] or TDA1 [YMR291W] or RIO2 [YNL207W] or FPK1 [YNR047W] or RIO1 [YOR119C] or KIN4 [YOR233W] or FRK1 [YPL141C] or HRR25 [YPL204W] or ISR1 [YPR106W] or DBF20 [YPR111W]
   Evidence: PMID 22345606
   Note: model.S(1658,1536) curated (PR #222)

55. PI 3-P 5-kinase (1-16:0, 2-16:1), vacuolar membrane, EC 2.7.1.150
   H+ + ATP + 1-phosphatidyl-1D-myo-inositol 3-phosphate (1-16:0, 2-16:1) -> ADP + 1-phosphatidyl-1D-myo-inositol 3,5-bisphosphate (1-16:0, 2-16:1)  (vacuolar membrane)
   Genes: FAB1 [YFR019W] and FIG4 [YNL325C] and ATG18 [YFR021W] and VAC7 [YNL054W] and VAC14 [YLR386W]
   Evidence: PMID 22345606
   Note: model.S(1658,1560) curated (PR #222)

56. PI 3,5-P2 phosphatase (1-16:0, 2-16:1), vacuolar membrane, EC 3.1.3.-
   H2O + 1-phosphatidyl-1D-myo-inositol 3,5-bisphosphate (1-16:0, 2-16:1) -> phosphate + 2 H+ + 1-phosphatidyl-1D-myo-inositol 3-phosphate (1-16:0, 2-16:1)  (vacuolar membrane)
   Genes: (FAB1 [YFR019W] and FIG4 [YNL325C] and ATG18 [YFR021W] and VAC7 [YNL054W] and VAC14 [YLR386W]) or INP51 [YIL002C] or INP52 [YNL106C] or INP54 [YOL065C] or INP53 [YOR109W]
   Evidence: PMID 22345606
   Note: model.S(1658,1890) curated (PR #222)

57. phosphatidylinositol 3-kinase (1-16:1, 2-16:1), vacuolar membrane, EC 2.7.1.137, 2.7.11.1
   H+ + ATP + 1-phosphatidyl-1D-myo-inositol (1-16:1, 2-16:1) -> ADP + 1-phosphatidyl-1D-myo-inositol 3-phosphate (1-16:1, 2-16:1)  (vacuolar membrane)
   Genes: (KAE1 [YKR038C] and GON7 [YJL184W] and BUD32 [YGR262C] and CGI121 [YML036W] and PCC1 [YKR095W-A]) or CHK1 [YBR274W] or KCC4 [YCL024W] or KIN1 [YDR122W] or SNF1 [YDR477W] or YCK3 [YER123W] or SAK1 [YER129W] or FMP48 [YGR052W] or DBF2 [YGR092W] or BUB1 [YGR188C] or STE20 [YHL007C] or IRE1 [YHR079C] or SWE1 [YJL187C] or PTK2 [YJR059W] or PRR1 [YKL116C] or PTK1 [YKL198C] or CQD2 [YLR253W] or SKY1 [YMR216C] or TDA1 [YMR291W] or RIO2 [YNL207W] or FPK1 [YNR047W] or RIO1 [YOR119C] or KIN4 [YOR233W] or FRK1 [YPL141C] or HRR25 [YPL204W] or ISR1 [YPR106W] or DBF20 [YPR111W]
   Evidence: PMID 22345606
   Note: model.S(1658,1537) curated (PR #222)

58. PI 3-P 5-kinase (1-16:1, 2-16:1), vacuolar membrane, EC 2.7.1.150
   H+ + ATP + 1-phosphatidyl-1D-myo-inositol 3-phosphate (1-16:1, 2-16:1) -> ADP + 1-phosphatidyl-1D-myo-inositol 3,5-bisphosphate (1-16:1, 2-16:1)  (vacuolar membrane)
   Genes: FAB1 [YFR019W] and FIG4 [YNL325C] and ATG18 [YFR021W] and VAC7 [YNL054W] and VAC14 [YLR386W]
   Evidence: PMID 22345606
   Note: model.S(1658,1561) curated (PR #222)

59. PI 3,5-P2 phosphatase (1-16:1, 2-16:1), vacuolar membrane, EC 3.1.3.-
   H2O + 1-phosphatidyl-1D-myo-inositol 3,5-bisphosphate (1-16:1, 2-16:1) -> phosphate + 2 H+ + 1-phosphatidyl-1D-myo-inositol 3-phosphate (1-16:1, 2-16:1)  (vacuolar membrane)
   Genes: (FAB1 [YFR019W] and FIG4 [YNL325C] and ATG18 [YFR021W] and VAC7 [YNL054W] and VAC14 [YLR386W]) or INP51 [YIL002C] or INP52 [YNL106C] or INP54 [YOL065C] or INP53 [YOR109W]
   Evidence: PMID 22345606
   Note: model.S(1658,1891) curated (PR #222)

60. phosphatidylinositol 3-kinase (1-18:0, 2-16:1), vacuolar membrane, EC 2.7.1.137, 2.7.11.1
   H+ + ATP + 1-phosphatidyl-1D-myo-inositol (1-18:0, 2-16:1) -> ADP + 1-phosphatidyl-1D-myo-inositol 3-phosphate (1-18:0, 2-16:1)  (vacuolar membrane)
   Genes: (KAE1 [YKR038C] and GON7 [YJL184W] and BUD32 [YGR262C] and CGI121 [YML036W] and PCC1 [YKR095W-A]) or CHK1 [YBR274W] or KCC4 [YCL024W] or KIN1 [YDR122W] or SNF1 [YDR477W] or YCK3 [YER123W] or SAK1 [YER129W] or FMP48 [YGR052W] or DBF2 [YGR092W] or BUB1 [YGR188C] or STE20 [YHL007C] or IRE1 [YHR079C] or SWE1 [YJL187C] or PTK2 [YJR059W] or PRR1 [YKL116C] or PTK1 [YKL198C] or CQD2 [YLR253W] or SKY1 [YMR216C] or TDA1 [YMR291W] or RIO2 [YNL207W] or FPK1 [YNR047W] or RIO1 [YOR119C] or KIN4 [YOR233W] or FRK1 [YPL141C] or HRR25 [YPL204W] or ISR1 [YPR106W] or DBF20 [YPR111W]
   Evidence: PMID 22345606
   Note: model.S(1658,1538) curated (PR #222)

61. PI 3-P 5-kinase (1-18:0, 2-16:1), vacuolar membrane, EC 2.7.1.150
   H+ + ATP + 1-phosphatidyl-1D-myo-inositol 3-phosphate (1-18:0, 2-16:1) -> ADP + 1-phosphatidyl-1D-myo-inositol 3,5-bisphosphate (1-18:0, 2-16:1)  (vacuolar membrane)
   Genes: FAB1 [YFR019W] and FIG4 [YNL325C] and ATG18 [YFR021W] and VAC7 [YNL054W] and VAC14 [YLR386W]
   Evidence: PMID 22345606
   Note: model.S(1658,1562) curated (PR #222)

62. PI 3,5-P2 phosphatase (1-18:0, 2-16:1), vacuolar membrane, EC 3.1.3.-
   H2O + 1-phosphatidyl-1D-myo-inositol 3,5-bisphosphate (1-18:0, 2-16:1) -> phosphate + 2 H+ + 1-phosphatidyl-1D-myo-inositol 3-phosphate (1-18:0, 2-16:1)  (vacuolar membrane)
   Genes: (FAB1 [YFR019W] and FIG4 [YNL325C] and ATG18 [YFR021W] and VAC7 [YNL054W] and VAC14 [YLR386W]) or INP51 [YIL002C] or INP52 [YNL106C] or INP54 [YOL065C] or INP53 [YOR109W]
   Evidence: PMID 22345606
   Note: model.S(1658,1892) curated (PR #222)

63. phosphatidylinositol 3-kinase (1-18:1, 2-16:1), vacuolar membrane, EC 2.7.1.137, 2.7.11.1
   H+ + ATP + 1-phosphatidyl-1D-myo-inositol (1-18:1, 2-16:1) -> ADP + 1-phosphatidyl-1D-myo-inositol 3-phosphate (1-18:1, 2-16:1)  (vacuolar membrane)
   Genes: (KAE1 [YKR038C] and GON7 [YJL184W] and BUD32 [YGR262C] and CGI121 [YML036W] and PCC1 [YKR095W-A]) or CHK1 [YBR274W] or KCC4 [YCL024W] or KIN1 [YDR122W] or SNF1 [YDR477W] or YCK3 [YER123W] or SAK1 [YER129W] or FMP48 [YGR052W] or DBF2 [YGR092W] or BUB1 [YGR188C] or STE20 [YHL007C] or IRE1 [YHR079C] or SWE1 [YJL187C] or PTK2 [YJR059W] or PRR1 [YKL116C] or PTK1 [YKL198C] or CQD2 [YLR253W] or SKY1 [YMR216C] or TDA1 [YMR291W] or RIO2 [YNL207W] or FPK1 [YNR047W] or RIO1 [YOR119C] or KIN4 [YOR233W] or FRK1 [YPL141C] or HRR25 [YPL204W] or ISR1 [YPR106W] or DBF20 [YPR111W]
   Evidence: PMID 22345606
   Note: model.S(1658,1539) curated (PR #222)

64. PI 3-P 5-kinase (1-18:1, 2-16:1), vacuolar membrane, EC 2.7.1.150
   H+ + ATP + 1-phosphatidyl-1D-myo-inositol 3-phosphate (1-18:1, 2-16:1) -> ADP + 1-phosphatidyl-1D-myo-inositol 3,5-bisphosphate (1-18:1, 2-16:1)  (vacuolar membrane)
   Genes: FAB1 [YFR019W] and FIG4 [YNL325C] and ATG18 [YFR021W] and VAC7 [YNL054W] and VAC14 [YLR386W]
   Evidence: PMID 22345606
   Note: model.S(1658,1563) curated (PR #222)

65. PI 3,5-P2 phosphatase (1-18:1, 2-16:1), vacuolar membrane, EC 3.1.3.-
   H2O + 1-phosphatidyl-1D-myo-inositol 3,5-bisphosphate (1-18:1, 2-16:1) -> phosphate + 2 H+ + 1-phosphatidyl-1D-myo-inositol 3-phosphate (1-18:1, 2-16:1)  (vacuolar membrane)
   Genes: (FAB1 [YFR019W] and FIG4 [YNL325C] and ATG18 [YFR021W] and VAC7 [YNL054W] and VAC14 [YLR386W]) or INP51 [YIL002C] or INP52 [YNL106C] or INP54 [YOL065C] or INP53 [YOR109W]
   Evidence: PMID 22345606
   Note: model.S(1658,1893) curated (PR #222)

66. phosphatidylinositol 3-kinase (1-16:0, 2-18:1), vacuolar membrane, EC 2.7.1.137, 2.7.11.1
   H+ + ATP + 1-phosphatidyl-1D-myo-inositol (1-16:0, 2-18:1) -> ADP + 1-phosphatidyl-1D-myo-inositol 3-phosphate (1-16:0, 2-18:1)  (vacuolar membrane)
   Genes: (KAE1 [YKR038C] and GON7 [YJL184W] and BUD32 [YGR262C] and CGI121 [YML036W] and PCC1 [YKR095W-A]) or CHK1 [YBR274W] or KCC4 [YCL024W] or KIN1 [YDR122W] or SNF1 [YDR477W] or YCK3 [YER123W] or SAK1 [YER129W] or FMP48 [YGR052W] or DBF2 [YGR092W] or BUB1 [YGR188C] or STE20 [YHL007C] or IRE1 [YHR079C] or SWE1 [YJL187C] or PTK2 [YJR059W] or PRR1 [YKL116C] or PTK1 [YKL198C] or CQD2 [YLR253W] or SKY1 [YMR216C] or TDA1 [YMR291W] or RIO2 [YNL207W] or FPK1 [YNR047W] or RIO1 [YOR119C] or KIN4 [YOR233W] or FRK1 [YPL141C] or HRR25 [YPL204W] or ISR1 [YPR106W] or DBF20 [YPR111W]
   Evidence: PMID 22345606
   Note: model.S(1658,1540) curated (PR #222)

67. PI 3-P 5-kinase (1-16:0, 2-18:1), vacuolar membrane, EC 2.7.1.150
   H+ + ATP + 1-phosphatidyl-1D-myo-inositol 3-phosphate (1-16:0, 2-18:1) -> ADP + 1-phosphatidyl-1D-myo-inositol 3,5-bisphosphate (1-16:0, 2-18:1)  (vacuolar membrane)
   Genes: FAB1 [YFR019W] and FIG4 [YNL325C] and ATG18 [YFR021W] and VAC7 [YNL054W] and VAC14 [YLR386W]
   Evidence: PMID 22345606
   Note: model.S(1658,1564) curated (PR #222)

68. PI 3,5-P2 phosphatase (1-16:0, 2-18:1), vacuolar membrane, EC 3.1.3.-
   H2O + 1-phosphatidyl-1D-myo-inositol 3,5-bisphosphate (1-16:0, 2-18:1) -> phosphate + 2 H+ + 1-phosphatidyl-1D-myo-inositol 3-phosphate (1-16:0, 2-18:1)  (vacuolar membrane)
   Genes: (FAB1 [YFR019W] and FIG4 [YNL325C] and ATG18 [YFR021W] and VAC7 [YNL054W] and VAC14 [YLR386W]) or INP51 [YIL002C] or INP52 [YNL106C] or INP54 [YOL065C] or INP53 [YOR109W]
   Evidence: PMID 22345606
   Note: model.S(1658,1894) curated (PR #222)

69. phosphatidylinositol 3-kinase (1-16:1, 2-18:1), vacuolar membrane, EC 2.7.1.137, 2.7.11.1
   H+ + ATP + 1-phosphatidyl-1D-myo-inositol (1-16:1, 2-18:1) -> ADP + 1-phosphatidyl-1D-myo-inositol 3-phosphate (1-16:1, 2-18:1)  (vacuolar membrane)
   Genes: (KAE1 [YKR038C] and GON7 [YJL184W] and BUD32 [YGR262C] and CGI121 [YML036W] and PCC1 [YKR095W-A]) or CHK1 [YBR274W] or KCC4 [YCL024W] or KIN1 [YDR122W] or SNF1 [YDR477W] or YCK3 [YER123W] or SAK1 [YER129W] or FMP48 [YGR052W] or DBF2 [YGR092W] or BUB1 [YGR188C] or STE20 [YHL007C] or IRE1 [YHR079C] or SWE1 [YJL187C] or PTK2 [YJR059W] or PRR1 [YKL116C] or PTK1 [YKL198C] or CQD2 [YLR253W] or SKY1 [YMR216C] or TDA1 [YMR291W] or RIO2 [YNL207W] or FPK1 [YNR047W] or RIO1 [YOR119C] or KIN4 [YOR233W] or FRK1 [YPL141C] or HRR25 [YPL204W] or ISR1 [YPR106W] or DBF20 [YPR111W]
   Evidence: PMID 22345606
   Note: model.S(1658,1541) curated (PR #222)

70. PI 3-P 5-kinase (1-16:1, 2-18:1), vacuolar membrane, EC 2.7.1.150
   H+ + ATP + 1-phosphatidyl-1D-myo-inositol 3-phosphate (1-16:1, 2-18:1) -> ADP + 1-phosphatidyl-1D-myo-inositol 3,5-bisphosphate (1-16:1, 2-18:1)  (vacuolar membrane)
   Genes: FAB1 [YFR019W] and FIG4 [YNL325C] and ATG18 [YFR021W] and VAC7 [YNL054W] and VAC14 [YLR386W]
   Evidence: PMID 22345606
   Note: model.S(1658,1565) curated (PR #222)

71. PI 3,5-P2 phosphatase (1-16:1, 2-18:1), vacuolar membrane, EC 3.1.3.-
   H2O + 1-phosphatidyl-1D-myo-inositol 3,5-bisphosphate (1-16:1, 2-18:1) -> phosphate + 2 H+ + 1-phosphatidyl-1D-myo-inositol 3-phosphate (1-16:1, 2-18:1)  (vacuolar membrane)
   Genes: (FAB1 [YFR019W] and FIG4 [YNL325C] and ATG18 [YFR021W] and VAC7 [YNL054W] and VAC14 [YLR386W]) or INP51 [YIL002C] or INP52 [YNL106C] or INP54 [YOL065C] or INP53 [YOR109W]
   Evidence: PMID 22345606
   Note: model.S(1658,1895) curated (PR #222)

72. phosphatidylinositol 3-kinase (1-18:0, 2-18:1), vacuolar membrane, EC 2.7.1.137, 2.7.11.1
   H+ + ATP + 1-phosphatidyl-1D-myo-inositol (1-18:0, 2-18:1) -> ADP + 1-phosphatidyl-1D-myo-inositol 3-phosphate (1-18:0, 2-18:1)  (vacuolar membrane)
   Genes: (KAE1 [YKR038C] and GON7 [YJL184W] and BUD32 [YGR262C] and CGI121 [YML036W] and PCC1 [YKR095W-A]) or CHK1 [YBR274W] or KCC4 [YCL024W] or KIN1 [YDR122W] or SNF1 [YDR477W] or YCK3 [YER123W] or SAK1 [YER129W] or FMP48 [YGR052W] or DBF2 [YGR092W] or BUB1 [YGR188C] or STE20 [YHL007C] or IRE1 [YHR079C] or SWE1 [YJL187C] or PTK2 [YJR059W] or PRR1 [YKL116C] or PTK1 [YKL198C] or CQD2 [YLR253W] or SKY1 [YMR216C] or TDA1 [YMR291W] or RIO2 [YNL207W] or FPK1 [YNR047W] or RIO1 [YOR119C] or KIN4 [YOR233W] or FRK1 [YPL141C] or HRR25 [YPL204W] or ISR1 [YPR106W] or DBF20 [YPR111W]
   Evidence: PMID 22345606
   Note: model.S(1658,1542) curated (PR #222)

73. PI 3-P 5-kinase (1-18:0, 2-18:1), vacuolar membrane, EC 2.7.1.150
   H+ + ATP + 1-phosphatidyl-1D-myo-inositol 3-phosphate (1-18:0, 2-18:1) -> ADP + 1-phosphatidyl-1D-myo-inositol 3,5-bisphosphate (1-18:0, 2-18:1)  (vacuolar membrane)
   Genes: FAB1 [YFR019W] and FIG4 [YNL325C] and ATG18 [YFR021W] and VAC7 [YNL054W] and VAC14 [YLR386W]
   Evidence: PMID 22345606
   Note: model.S(1658,1566) curated (PR #222)

74. PI 3,5-P2 phosphatase (1-18:0, 2-18:1), vacuolar membrane, EC 3.1.3.-
   H2O + 1-phosphatidyl-1D-myo-inositol 3,5-bisphosphate (1-18:0, 2-18:1) -> phosphate + 2 H+ + 1-phosphatidyl-1D-myo-inositol 3-phosphate (1-18:0, 2-18:1)  (vacuolar membrane)
   Genes: (FAB1 [YFR019W] and FIG4 [YNL325C] and ATG18 [YFR021W] and VAC7 [YNL054W] and VAC14 [YLR386W]) or INP51 [YIL002C] or INP52 [YNL106C] or INP54 [YOL065C] or INP53 [YOR109W]
   Evidence: PMID 22345606
   Note: model.S(1658,1896) curated (PR #222)

75. phosphatidylinositol 3-kinase (1-18:1, 2-18:1), vacuolar membrane, EC 2.7.1.137, 2.7.11.1
   H+ + ATP + 1-phosphatidyl-1D-myo-inositol (1-18:1, 2-18:1) -> ADP + 1-phosphatidyl-1D-myo-inositol 3-phosphate (1-18:1, 2-18:1)  (vacuolar membrane)
   Genes: (KAE1 [YKR038C] and GON7 [YJL184W] and BUD32 [YGR262C] and CGI121 [YML036W] and PCC1 [YKR095W-A]) or CHK1 [YBR274W] or KCC4 [YCL024W] or KIN1 [YDR122W] or SNF1 [YDR477W] or YCK3 [YER123W] or SAK1 [YER129W] or FMP48 [YGR052W] or DBF2 [YGR092W] or BUB1 [YGR188C] or STE20 [YHL007C] or IRE1 [YHR079C] or SWE1 [YJL187C] or PTK2 [YJR059W] or PRR1 [YKL116C] or PTK1 [YKL198C] or CQD2 [YLR253W] or SKY1 [YMR216C] or TDA1 [YMR291W] or RIO2 [YNL207W] or FPK1 [YNR047W] or RIO1 [YOR119C] or KIN4 [YOR233W] or FRK1 [YPL141C] or HRR25 [YPL204W] or ISR1 [YPR106W] or DBF20 [YPR111W]
   Evidence: PMID 22345606
   Note: model.S(1658,1543) curated (PR #222)

76. PI 3-P 5-kinase (1-18:1, 2-18:1), vacuolar membrane, EC 2.7.1.150
   H+ + ATP + 1-phosphatidyl-1D-myo-inositol 3-phosphate (1-18:1, 2-18:1) -> ADP + 1-phosphatidyl-1D-myo-inositol 3,5-bisphosphate (1-18:1, 2-18:1)  (vacuolar membrane)
   Genes: FAB1 [YFR019W] and FIG4 [YNL325C] and ATG18 [YFR021W] and VAC7 [YNL054W] and VAC14 [YLR386W]
   Evidence: PMID 22345606
   Note: model.S(1658,1567) curated (PR #222)

77. PI 3,5-P2 phosphatase (1-18:1, 2-18:1), vacuolar membrane, EC 3.1.3.-
   H2O + 1-phosphatidyl-1D-myo-inositol 3,5-bisphosphate (1-18:1, 2-18:1) -> phosphate + 2 H+ + 1-phosphatidyl-1D-myo-inositol 3-phosphate (1-18:1, 2-18:1)  (vacuolar membrane)
   Genes: (FAB1 [YFR019W] and FIG4 [YNL325C] and ATG18 [YFR021W] and VAC7 [YNL054W] and VAC14 [YLR386W]) or INP51 [YIL002C] or INP52 [YNL106C] or INP54 [YOL065C] or INP53 [YOR109W]
   Evidence: PMID 22345606
   Note: model.S(1658,1897) curated (PR #222)